823.3332 (emmamglass/ProbioticsAndWomensHealth): Limonene and pinene degradation
Organism: Parabacteroides distasonis
4 reactions and 3 genes.
The model file names no subsystems; reactions are grouped by the subsystem or pathway that their identifiers have in BiGG, VMH, KEGG or MetaCyc, so a group may be only a fragment of its pathway.
Gene identifiers with a prefix, such as sld:T261_0279, appear to be sequence matches in KEGG and can belong to other species.

1. Perillyl-alcohol:NAD+ oxidoreductase, EC 1.1.1.144
   Perillyl alcohol + NAD <-> Perillaldehyde + NADH + H+  (cytosol)
   Genes: ag:AAC25032

2. Aldehyde:NAD+ oxidoreductase, EC 1.2.1.3
   H2O + NAD + Perillaldehyde <-> Perillic acid + NADH + 2 H+  (cytosol)
   Genes: sld:T261_0279

3. limonene-1,2-epoxide hydrolase, EC 3.3.2.8
   (1R,2R,4S)-1-methyl-4-(prop-1-en-2-yl)cyclohexane-1,2-diol -> (4S)-Limonene-1,2-epoxide + H2O  (cytosol)
   Genes: mnv:MNVI_14970

4. limonene-1,2-epoxide hydrolase, EC 3.3.2.8
   Limonene-1,2-diol -> Limonene oxide + H2O  (cytosol)
   Genes: mnv:MNVI_14970